One subsystem of 21025 (SBRG/Pseudomonas_putida_GEMs), a genome-scale metabolic model of an organism or community that the file does not name: 92 reactions and 58 genes.
The model file names no subsystems; reactions are grouped by the subsystem or pathway that their identifiers have in BiGG, VMH, KEGG or MetaCyc, so a group may be only a fragment of its pathway.

- AMP + ATP <=> 2 ADP in the cytosol. adenylate kinase (EC 2.7.4.3), encoded by PP_1506.
- AMP + GTP <=> ADP + GDP in the cytosol. adentylate kinase GTP (EC 2.7.4.10, 2.7.4.4), encoded by PP_1506.
- ATP => CAMP + Diphosphate in the cytosol. adenylate cyclase (EC 4.6.1.1), encoded by 12633_05350.
- ADPribose + H2O => AMP + 2 H+ + Alpha-D-Ribose 5-phosphate in the cytosol. ADPribose diphosphatase (EC 3.6.1.13), encoded by PP_4919 or PP_0260.
- AMP + H2O => Adenine + Alpha-D-Ribose 5-phosphate in the cytosol. AMP nucleosidase (EC 3.2.2.4), encoded by PP_4779.
- Adenine + 5-Phospho-alpha-D-ribose 1-diphosphate => AMP + Diphosphate in the cytosol. adenine phosphoribosyltransferase (EC 2.4.2.7), encoded by PP_4266.
- Adenine + H2O + H+ => Hypoxanthine + Ammonium in the cytosol. Adenine deaminase (EC 3.5.4.2), encoded by PP_0591 or 31800_02066.
- Hypoxanthine + 5-Phospho-alpha-D-ribose 1-diphosphate => IMP + Diphosphate in the cytosol. hypoxanthine phosphoribosyltransferase Hypoxanthine (EC 2.4.2.8), encoded by PP_0747.
- H2O + IMP => Inosine + Phosphate in the cytosol. 5 nucleotidase IMP (EC 3.1.3.5), encoded by PP_1620.
- H2O + Inosine => Hypoxanthine + D-Ribose in the cytosol. Inosine hydrolase (EC 3.2.2.8), encoded by Nuh [PP_2460].
- 2 ATP + H+ => P1,P4-Bis(5'-adenosyl) tetraphosphate + Diphosphate in the cytosol. Ap4A synthetase (EC 2.7.7), encoded by PP_1496.
- P1,P4-Bis(5'-adenosyl) tetraphosphate + H2O => 2 ADP + 2 H+ in the cytosol. Ap4A hydrolase (EC 3.6.1.41), encoded by PP_0399.
- ATP + H2O + H+ => ITP + Ammonium in the cytosol. ATP amine hydrolysis spontaneous (EC 3.5.4.17, 3.5.4.18), encoded by PP_s0001.
- AMP + ITP <=> ADP + IDP in the cytosol. adentylate kinase ITP, encoded by PP_1506.
- H2O + ITP => H+ + IDP + Phosphate in the cytosol. nucleoside triphosphatase ITP (EC 3.6.1.15), encoded by PP_4903.
- H2O + ITP => H+ + IMP + Diphosphate in the cytosol. Nucleoside triphosphate pyrophosphorylase itp (EC 3.6.1.19), encoded by PP_5100.
- Cytosine + H2O + H+ => Ammonium + Uracil in the cytosol. Cytosine deaminase (EC 3.5.4.1), encoded by codA [PP_3189] or 12633_01685 or 12633_02789.
- Phosphate + Uridine <=> Alpha-D-Ribose 1-phosphate + Uracil in the cytosol. pyrimidine nucleoside phosphorylase uracil (EC 2.4.2.2), no gene assigned.
- 5-Phospho-alpha-D-ribose 1-diphosphate + Uracil => Diphosphate + UMP in the cytosol. uracil phosphoribosyltransferase (EC 2.4.2.9), encoded by PP_0746 or PP_4997.
- H2O + UMP => Phosphate + Uridine in the cytosol. 5 nucleotidase UMP (EC 3.1.3.5), encoded by PP_1620.
- ATP + UMP <=> ADP + UDP in the cytosol. UMP kinase (EC 2.7.4.14), encoded by PP_1771 or PP_1593.
- ATP + CMP <=> ADP + CDP in the cytosol. cytidylate kinase CMP (EC 2.7.4.14), encoded by PP_1771 or 12633_03634.
- ATP + CDP <=> ADP + CTP in the cytosol. nucleoside diphosphate kinase ATPCDP (EC 2.7.4.6), encoded by PP_0849 or PP_1506.
- CTP + H2O => CDP + H+ + Phosphate in the cytosol. nucleoside triphosphatase CTP (EC 3.6.1.15), encoded by PP_4903.
- CDP + Reduced thioredoxin => DCDP + H2O + Oxidized thioredoxin in the cytosol. ribonucleoside diphosphate reductase CDP (EC 1.17.4.1), encoded by (PP_1177 and PP_1179 and PP_5215) or (PP_1177 and PP_1179 and PP_0510) or (PP_1177 and PP_1179 and PP_5069).
- ATP + DCMP <=> ADP + DCDP in the cytosol. cytidylate kinase dCMP (EC 2.7.4.14), encoded by PP_1771.
- ATP + DCDP <=> ADP + DCTP in the cytosol. nucleoside diphosphate kinase ATPdCDP (EC 2.7.4.6), encoded by PP_0849 or PP_1506.
- DCTP + H2O + H+ => DUTP + Ammonium in the cytosol. dCTP deaminase (EC 3.5.4.13), encoded by PP_1100.
- DUTP + H2O => DUMP + H+ + Diphosphate in the cytosol. dUTP diphosphatase (EC 3.6.1.23), encoded by 12633_05403.
- DUMP + H2O => Deoxyuridine + Phosphate in the cytosol. 5 nucleotidase dUMP (EC 3.1.3.5), encoded by PP_1620.
- DUMP + 5,10-Methylenetetrahydrofolate => 7,8-Dihydrofolate + DTMP in the cytosol. thymidylate synthase (EC 2.1.1.45), encoded by PP_5141.
- ATP + DTMP <=> ADP + DTDP in the cytosol. dTMP kinase (EC 2.7.4.9), encoded by 31800_03441.
- ATP + DTDP <=> ADP + DTTP in the cytosol. nucleoside diphosphate kinase ATPdTDP (EC 2.7.4.6), encoded by PP_0849 or PP_1506.
- DTTP + H2O => DTMP + H+ + Diphosphate in the cytosol. Nucleoside triphosphate pyrophosphorylase dttp (EC 3.6.1.19, 3.6.1.9), encoded by PP_1657 or PP_0936.
- DTMP + H2O => Phosphate + Thymidine in the cytosol. 5 nucleotidase dTMP (EC 3.1.3.5), encoded by PP_1620.
- ATP + DUMP <=> ADP + DUDP in the cytosol. uridylate kinase dUMP (EC 2.7.4.13, 2.7.4.4, 2.7.4.9), encoded by PP_1593.
- ATP + DUDP <=> ADP + DUTP in the cytosol. nucleoside diphosphate kinase ATPdUDP (EC 2.7.4.6), encoded by PP_0849 or PP_1506.
- DCTP + H2O => DCMP + H+ + Diphosphate in the cytosol. Nucleoside triphosphate pyrophosphorylase dctp (EC 3.6.1.12, 3.6.1.65, 3.6.1.9), encoded by PP_1657.
- DCMP + H2O => Deoxycytidine + Phosphate in the cytosol. 5 nucleotidase dCMP (EC 3.1.3.5), encoded by PP_1620.
- CTP + H2O => CMP + H+ + Diphosphate in the cytosol. Nucleoside triphosphate pyrophosphorylase ctp (EC 3.6.1.65, 3.6.1.8, 3.6.1.9), encoded by PP_1657.
- GTP + H2O + H+ => Ammonium + XTP in the cytosol. GTP amine hydrolysis spontaneous, encoded by PP_s0001.
- H2O + XTP => H+ + Diphosphate + Xanthosine 5'-phosphate in the cytosol. Nucleoside triphosphate pyrophosphorylase xtp (EC 3.6.1.19), encoded by PP_5100.
- H2O + Xanthosine 5'-phosphate => Phosphate + Xanthosine in the cytosol. 5 nucleotidase XMP (EC 3.1.3.5), encoded by PP_1620.
- H2O + Xanthosine => D-Ribose + Xanthine in the cytosol. Xanthosine hydrolase (EC 3.2.2.8), encoded by Nuh [PP_2460].
- H2O + NAD+ + Xanthine => H+ + NADH + Urate in the cytosol. xanthine dehydrogenase (EC 1.1.1.204), encoded by 12633_03823 or 12633_03868.
- 5-Phospho-alpha-D-ribose 1-diphosphate + Xanthine => Diphosphate + Xanthosine 5'-phosphate in the cytosol. xanthine phosphoribosyltransferase (EC 2.4.2.22), encoded by PP_0747 or PP_5256.
- GTP => 3',5'-Cyclic GMP + Diphosphate in the cytosol. guanylate cyclase (EC 4.6.1.2), encoded by PP_4405 or PP_0165 or PP_3581 or PP_1494 or PP_0129 or PP_4670.
- 3',5'-Cyclic GMP + H2O => GMP + H+ in the cytosol. 3 5 cyclic nucleotide phosphodiesterase (EC 3.1.4.17), encoded by PP_1761 or PP_1144 or PP_3435 or PP_0914.
- ATP + GMP <=> ADP + GDP in the cytosol. guanylate kinase GMPATP (EC 2.7.4.8), encoded by PP_5296 or 12633_05410.
- GMP + H2O => Guanosine + Phosphate in the cytosol. 5 nucleotidase GMP (EC 3.1.3.5), encoded by PP_1620.
- Guanine + H2O + H+ => Ammonium + Xanthine in the cytosol. guanine deaminase (EC 3.5.4.3), encoded by PP_4281.
- Guanine + 5-Phospho-alpha-D-ribose 1-diphosphate => GMP + Diphosphate in the cytosol. guanine phosphoribosyltransferase (EC 2.4.2.8), encoded by PP_0747.
- ATP + GDP <=> ADP + GTP in the cytosol. nucleoside diphosphate kinase ATPGDP (EC 2.7.4.6), encoded by PP_0849 or PP_1506.
- ATP + UDP <=> ADP + UTP in the cytosol. nucleoside diphosphate kinase ATPUDP (EC 2.7.4.6), encoded by PP_0849 or PP_1506.
- H2O + UTP => H+ + Diphosphate + UMP in the cytosol. Nucleoside triphosphate pyrophosphorylase utp (EC 3.6.1.8, 3.6.1.9), encoded by PP_1657 or PP_0936.
- ATP + H+ + Nicotinate D-ribonucleotide <=> Deamino-NAD+ + Diphosphate in the cytosol. nicotinate nucleotide adenylyltransferase (EC 2.7.7.18), encoded by PP_4810.
- H2O + Xanthosine 5'-phosphate => Phosphate + Xanthosine in the compartment p. 5 nucleotidase XMP (EC 3.1.3.5), encoded by ushA [PP_1414].
- H2O + IMP => Inosine + Phosphate in the compartment p. 5 nucleotidase IMP (EC 3.1.3.5), encoded by ushA [PP_1414] and ushA [PP_1414].
- DIMP C10H12N4O7P + H2O => Deoxyinosine + Phosphate in the compartment p. 5 nucleotidase dIMP periplasm (EC 3.1.3.5), encoded by ushA [PP_1414].
- DUMP + H2O => Deoxyuridine + Phosphate in the compartment p. 5 nucleotidase dUMP (EC 3.1.3.5), encoded by ushA [PP_1414].
- H2O + UMP => Phosphate + Uridine in the compartment p. 5 nucleotidase UMP (EC 3.1.3.5), encoded by ushA [PP_1414].
- DCMP + H2O => Deoxycytidine + Phosphate in the compartment p. 5 nucleotidase dCMP (EC 3.1.3.5), encoded by ushA [PP_1414].
- CMP + H2O => Cytidine + Phosphate in the cytosol. 5 nucleotidase CMP (EC 3.1.3.5), encoded by PP_1620.
- CMP + H2O => Cytidine + Phosphate in the compartment p. 5 nucleotidase CMP (EC 3.1.3.5), encoded by ushA [PP_1414].
- DTMP + H2O => Phosphate + Thymidine in the compartment p. 5 nucleotidase dTMP (EC 3.1.3.5), encoded by ushA [PP_1414].
- DAMP + H2O => Deoxyadenosine + Phosphate in the compartment p. 5 nucleotidase dAMP (EC 3.1.3.5), encoded by ushA [PP_1414].
- AMP + H2O => Adenosine + Phosphate in the cytosol. 5 nucleotidase AMP (EC 3.1.3.5), encoded by PP_1620.
- Adenosine + H2O + H+ => Inosine + Ammonium in the cytosol. Adenosine deaminase (EC 3.5.4.4), encoded by PP_0591 or 12633_00771.
- Adenosine + ATP => ADP + AMP + H+ in the cytosol. adenosine kinase (EC 2.7.1.20), encoded by PP_1506.
- AMP + H2O => Adenosine + Phosphate in the compartment p. 5 nucleotidase AMP (EC 3.1.3.5), encoded by ushA [PP_1414].
- DGMP + H2O => Deoxyguanosine + Phosphate in the compartment p. 5 nucleotidase dGMP (EC 3.1.3.5), encoded by ushA [PP_1414].
- GMP + H2O => Guanosine + Phosphate in the compartment p. 5 nucleotidase GMP (EC 3.1.3.5), encoded by ushA [PP_1414].
- GTP + H2O => GDP + H+ + Phosphate in the cytosol. nucleoside triphosphatase GTP (EC 3.6.1.15), encoded by PP_4903 or PP_4639 or PP_4893.
- GTP + H2O => GMP + H+ + Diphosphate in the cytosol. Nucleoside triphosphate pyrophosphorylase gtp (EC 3.6.1.-, 3.6.1.8, 3.6.1.9), encoded by PP_1657.
- ATP + H2O => AMP + H+ + Diphosphate in the cytosol. Nucleoside triphosphate pyrophosphorylase atp (EC 3.6.1.8, 3.6.1.9), encoded by PP_1657.
- GTP + H2O => Guanosine + Inorganic triphosphate in the cytosol. Nucleoside triphosphate tripolyhydrolase (EC 3.1.5.1), encoded by PP_2102.
- ADP + Reduced thioredoxin => DADP + H2O + Oxidized thioredoxin in the cytosol. ribonucleoside diphosphate reductase ADP (EC 1.17.4.1), encoded by (PP_1177 and PP_1179 and PP_5215) or (PP_1177 and PP_1179 and PP_0510) or (PP_1177 and PP_1179 and PP_5069).
- ATP + DAMP <=> ADP + DADP in the cytosol. deoxyadenylate kinase (EC 2.7.4.11), encoded by PP_1506.
- ATP + DADP <=> ADP + DATP in the cytosol. nucleoside diphosphate kinase ATPdADP (EC 2.7.4.6), encoded by PP_0849 or PP_1506.
- DATP + H2O + H+ => DITP(4-) + Ammonium in the cytosol. dATP amine hydrolysis spontaneous, encoded by PP_s0001.
- DITP(4-) + H2O => DIMP C10H12N4O7P + H+ + Diphosphate in the cytosol. Nucleoside triphosphate pyrophosphorylase ditp (EC 3.6.1.19), encoded by PP_5100.
- DIMP C10H12N4O7P + H2O => Deoxyinosine + Phosphate in the cytosol. 5 nucleotidase dIMP (EC 3.1.3.5), encoded by PP_1620.
- DATP + H2O => DAMP + H+ + Diphosphate in the cytosol. Nucleoside triphosphate pyrophosphorylase datp (EC 3.6.1.19, 3.6.1.9), encoded by PP_1657.
- DAMP + H2O => Deoxyadenosine + Phosphate in the cytosol. 5 nucleotidase dAMP (EC 3.1.3.5), encoded by PP_1620.
- Deoxyadenosine + H2O + H+ => Deoxyinosine + Ammonium in the cytosol. Deoxyadenosine deaminase (EC 3.5.4.4), encoded by PP_0591.
- GDP + Reduced thioredoxin => DGDP + H2O + Oxidized thioredoxin in the cytosol. ribonucleoside diphosphate reductase GDP (EC 1.17.4.1), encoded by (PP_1177 and PP_1179 and PP_5215) or (PP_1177 and PP_1179 and PP_0510) or (PP_1177 and PP_1179 and PP_5069).
- ATP + DGMP <=> ADP + DGDP in the cytosol. deoxyguanylate kinase dGMPATP (EC 2.7.4.8), encoded by PP_5296.
- ATP + DGDP <=> ADP + DGTP in the cytosol. nucleoside diphosphate kinase ATPdGDP (EC 2.7.4.6), encoded by PP_0849 or PP_1506.
- DGTP + H2O => DGMP + H+ + Diphosphate in the cytosol. Nucleoside triphosphate pyrophosphorylase dgtp (EC 3.6.1.-, 3.6.1.19, 3.6.1.9), encoded by PP_1657.
- DGMP + H2O => Deoxyguanosine + Phosphate in the cytosol. 5 nucleotidase dGMP (EC 3.1.3.5), encoded by PP_1620.
- DGTP + H2O => Deoxyguanosine + Inorganic triphosphate in the cytosol. Nucleoside triphosphate tripolyhydrolase (EC 3.1.5.1), encoded by PP_2102.
- Reduced thioredoxin + UDP => DUDP + H2O + Oxidized thioredoxin in the cytosol. ribonucleoside diphosphate reductase UDP (EC 1.17.4.1), encoded by (PP_1177 and PP_1179 and PP_5215) or (PP_1177 and PP_1179 and PP_0510) or (PP_1177 and PP_1179 and PP_5069).

Subsystem: Nucleotide Salvage Pathway